Path2Models BMID000000140556: Isoquinoline alkaloid biosynthesis
Organism: Thermus thermophilus (strain HB27 / ATCC BAA-163 / DSM 7039)
2 reactions and 4 genes.
The model assigns no subsystems; reactions are grouped by the KEGG pathway of their KEGG reaction, so a group may be only a fragment of its pathway. Arrows are two-way because the pipeline did not curate directions.

- 2-oxoglutarate + L-tyrosine zwitterion <=> 3-(4-hydroxyphenyl)pyruvate + L-glutamate in the intracellular. L-tyrosine:2-oxoglutarate aminotransferase (EC 2.6.1.1, 2.6.1.5, 2.6.1.57, 2.6.1.9), encoded by TTC1960 or TTC0060 or TT_P0022 or MetaCyc_GCAT_43_MONOMER. KEGG R00734.
- H(+) + H2O + dioxygen + L-tyrosine zwitterion <=> H(+) + NH4(+) + 3-(4-hydroxyphenyl)pyruvate + hydrogen peroxide in the intracellular. L-Tyrosine:oxygen oxidoreductase (deaminating) (EC 1.4.3.2), encoded by TTC0060 or TTC1960 or TT_P0022. KEGG R00729.

Genes: TTC1960, TTC0060, TT_P0022, MetaCyc_GCAT_43_MONOMER